One subsystem of 11172 (SBRG/Pseudomonas_putida_GEMs), a genome-scale metabolic model of an organism or community that the file does not name: 13 reactions and 20 genes.
The model file names no subsystems; reactions are grouped by the subsystem or pathway that their identifiers have in BiGG, VMH, KEGG or MetaCyc, so a group may be only a fragment of its pathway.

- Agmatine + H2O => N-Carbamoylputrescine + H+ + Ammonium in the cytosol. agmatine deaminase (EC 3.5.3.12), encoded by 31800_02347 or 12633_00289.
- N-Carbamoylputrescine + 2 H2O + 2 H+ => Bicarbonate + Ammonium + Putrescine in the cytosol. N carbamoylputrescine amidohydrolase (EC 3.5.1.53), encoded by PP_5340.
- Cyanate + H+ + Bicarbonate => Carbamate + CO2 in the cytosol. Cyanate lyase, encoded by 12633_01687.
- Allantoin + H2O => Allantoate + H+ in the cytosol. allantoinase (EC 3.5.2.5), encoded by PP_4286.
- ATP + CO2 + Ammonium <=> ADP + Carbamoyl phosphate + 2 H+ in the cytosol. Carbamate kinase (EC 2.7.2.2), encoded by PP_0999 or 12633_01021.
- CO2 + H2O <=> Carbonic acid in the cytosol. carboxylic acid dissociation (EC 4.2.1.1), encoded by PP_0100.
- NADH + 2 Nitric oxide + 2 O2 => H+ + NAD+ + 2 Nitrate in the cytosol. nitric oxide dioxygenase (EC 1.14.12.17), encoded by 12633_00867 or 12633_04262.
- H+ + NADH + Nitrate => H2O + NAD+ + Nitrite in the cytosol. nitrate reductase NADH (EC 1.7.1.1), encoded by PP_1703 or 12633_04347.
- H2O + 2 H+ + (-)-Ureidoglycolate => CO2 + Glyoxylate + 2 Ammonium in the cytosol. Ureidoglycolate hydrolase (EC 3.5.3.19), encoded by PP_4288.
- H2O + O2 + Tyramine => 4-Hydroxyphenylacetaldehyde + Hydrogen peroxide + Ammonium in the compartment p. Tyramine:oxygen oxidoreductase(deaminating)(flavin-containing) (periplasm) (EC 1.4.3.21, 1.4.3.22, 1.4.3.4), encoded by tynA and tynB.
- Formamide + H2O => Formate + H+ + Ammonium in the cytosol. Formamidase (EC 3.5.1.49), encoded by 31800_02109.
- L-Glutamate + H2O + NAD+ => 2-Oxoglutarate + 2 H+ + NADH + Ammonia in the cytosol. Glutamate dehydrogenase (NAD) (EC 1.4.1.2, 1.4.1.3, 1.4.1.4), encoded by 12633_01586.
- 2-Oxoglutarate + L-Glutamine + H+ + NADPH => 2 L-Glutamate + NADP+ in the chloroplast. Glutamate synthase (NADPH) (EC 1.4.1.13), encoded by 12633_00292 or 12633_04367 or 12633_03638.

Genes: 31800_02347, 12633_00289, PP_4286, PP_0999, 12633_01021, PP_5340, PP_0100, 12633_00867, 12633_04262, PP_1703, 12633_04347, PP_4288, tynA, tynB, 31800_02109, 12633_01687, 12633_01586, 12633_00292, 12633_04367, 12633_03638

Subsystem: Nitrogen metabolism